Cysteine Metabolism in an organism or community that the file does not name
Subsystem of M4_S151.asm1 (Gibbons-Lab/2023_cdiff_venturelli), a genome-scale metabolic model of an organism or community that the file does not name. It holds 11 reactions and 14 genes.
The model file names no subsystems; reactions are grouped by the subsystem or pathway that their identifiers have in BiGG, VMH, KEGG or MetaCyc, so a group may be only a fragment of its pathway.

1. Alanyl aminopeptidase (cys-gly) (AMPTASECG), EC 3.4.11.1, 3.4.11.2, 3.4.11.23, 3.4.13.-, 3.4.13.18
   Cys Gly + H2O -> L-Cysteine + Glycine  (cytosol)
   Genes: M4_S151_k141_21_83 or M4_S151_k141_53_238 or M4_S151_k141_9_204 or (M4_S151_k141_15_41 and M4_S151_k141_66_25)

2. Cysteine Desulfhydrase (CYSDS), EC 4.4.1.1, 4.4.1.28, 4.4.1.8
   L-Cysteine + H2O -> Hydrogen sulfide + Ammonium + Pyruvate  (cytosol)
   Genes: M4_S151_k141_16_53 or M4_S151_k141_23_82 or M4_S151_k141_53_239 or M4_S151_k141_53_24

3. Cysteine synthase (CYSS), EC 2.5.1.47, 2.5.1.65
   O-Acetyl-L-serine + Hydrogen sulfide -> Acetate + L-Cysteine + H+  (cytosol)
   Genes: M4_S151_k141_15_44 or M4_S151_k141_73_32

4. Cysteine transaminase (CYSTA), EC 2.6.1.1, 2.6.1.3
   2-Oxoglutarate + L-Cysteine -> L-Glutamate + Mercaptopyruvate  (cytosol)

5. 3-mercaptopyruvate sulfurtransferase (MCPST), EC 2.8.1.2
   Hydrogen cyanide + Mercaptopyruvate -> H+ + Pyruvate + Thiocyanate  (cytosol)
   Genes: M4_S151_k141_15_103

6. Cysteine synthase (CYSS_2), EC 2.5.1.47, 2.5.1.65
   O-Acetyl-L-serine + Hydrogen sulfide -> Acetate + L-Cysteine + H+  (cytosol)
   Genes: M4_S151_k141_73_32

7. Serine O-acetyltransferase (SERAT), EC 2.3.1.30
   Acetyl-CoA + L-Serine <-> O-Acetyl-L-serine + Coenzyme A  (cytosol)
   Genes: M4_S151_k141_15_43

8. Cysteine synthase  Thiosulfate (AHSERL4), EC 2.5.1.47, 2.5.1.49, 4.2.99.8
   O-Acetyl-L-serine + Reduced thioredoxin + Thiosulfate -> Acetate + L-Cysteine + H+ + Sulfite + Oxidized thioredoxin  (cytosol)
   Genes: M4_S151_k141_73_32

9. Sulfite reductase (NADPH2) (SULR), EC 1.8.1.2
   5 H+ + 3 Nicotinamide adenine dinucleotide phosphate - reduced + Sulfite -> 3 H2O + Hydrogen sulfide + 3 Nicotinamide adenine dinucleotide phosphate  (cytosol)
   Genes: M4_S151_k141_73_169

10. O-acetyl-L-serine sulfhydrylase (SLCYSS), EC 2.5.1.47
   O-Acetyl-L-serine + Thiosulfate -> Acetate + S-Sulfo-L-cysteine  (cytosol)
   Genes: M4_S151_k141_73_32

11. S-sulfo-L-cysteine sulfite lyase (SCYSSL)
   2 Reduced glutathione + S-Sulfo-L-cysteine -> L-Cysteine + Oxidized glutathione + H+ + Sulfite  (cytosol)

Genes: M4_S151_k141_73_32, M4_S151_k141_21_83, M4_S151_k141_53_238, M4_S151_k141_9_204, M4_S151_k141_15_41, M4_S151_k141_66_25, M4_S151_k141_16_53, M4_S151_k141_23_82, M4_S151_k141_53_239, M4_S151_k141_53_24, M4_S151_k141_15_44, M4_S151_k141_15_103, M4_S151_k141_15_43, M4_S151_k141_73_169